A KEGG organism pathway
Organism: Mycoplasmopsis bovis PG45 (Prokaryotes > Bacteria > Mycoplasmatota > Mycoplasmopsis)
Genes are placed on KEGG's reference pathway by orthology. The organism may not use every step.

Genes:
- MBOVPG45_0595: putative membrane protein [K12257]
- secE (MBOVPG45_0045): preprotein translocase, SecE subunit [K03073]
- secG (MBOVPG45_0633): preprotein translocase, SecG subunit [K03075]
- secY (MBOVPG45_0287): preprotein translocase, SecY subunit [K03076]
- MBOVPG45_0067: putative membrane protein [K03217]
- secA (MBOVPG45_0545): preprotein translocase, SecA subunit [K03070; EC 7.4.2.8]
- ftsY (MBOVPG45_0638): signal recognition particle-docking protein FtsY [K03110]
- ffh (MBOVPG45_0225): signal recognition particle protein [K03106; EC 3.6.5.4]

Name of this pathway: Bacterial secretion system - Mycoplasmopsis bovis PG45
KEGG pathway mbv03070
Class: Environmental Information Processing > Membrane transport

Gram-negative bacteria secrete a wide range of proteins whose functions include biogenesis of organelles, such as pilli and flagella, nutrient acquisition, virulence, and efflux of drugs and other toxins. Six distinct secretion systems have been shown to mediate protein export through the inner and outer membranes of Gram-negative bacteria. These pathways are highly conserved throughout the Gram-negative bacterial species. In Gram-positive bacteria, secreted proteins are commonly translocated across the single membrane by the Sec pathway or the two-arginine (Tat) pathway.
